AGORA2 Escherichia coli S17: Cell wall biosynthesis
Organism: Escherichia coli S17
36 reactions and 23 genes.

reaction | equation | compartment | EC | gene rule | PMID
ETHAAL: Ethanolamine ammonia-lyase | Ethanolamine → Acetaldehyde + Ammonium | cytosol | 4.3.1.7 | C201_RS10830 or C201_RS10835 | -
G1PACT: glucosamine-1-phosphate N-acetyltransferase | Acetyl-CoA + D-Glucosamine 1-phosphate → N-Acetyl-D-glucosamine 1-phosphate + CoA + H+ | cytosol | 2.3.1.157 | 1227813.3.3551_5_4.peg | -
GLNSP1: glutamine synthetase (uaaAgld) | ATP + Ammonium + Undecaprenyl-diphospho-N-acetylmuramoyl-(N-acetylglucosamine)-L-alanyl-D-glutamyl-L-lysyl-D-alanyl-D-alanine → ADP + H+ + phosphate + Undecaprenyl-diphospho-N-acetylmuramoyl-(N-acetylglucosamine)-L-alanyl-D-glutaminyl-L-lysyl-D-alanyl-D-alanine | cytosol | 6.3.1.2 | C201_RS03970 | -
HBCD: 3-hydroxybutyryl-CoA dehydrogenase | 3-hydroxyadipyl-CoA + NAD+ → 2 H+ + NADH + 3-Oxoadipyl-CoA | cytosol | 1.1.1.157 | - | -
HDG3PACT: Hexadecanoyl(palmitoyl)-glycerol-3-phosphate O-acyltransferase | Glycerol 3-phosphate + fa6coa,Iso-C16:0 CoA Isohexadecanoyl-CoA ⇌ 1-hexadecanoyl-sn-glycerol 3-phosphate + CoA | cytosol | - | C201_RS03115 or (C201_RS07885 and C201_RS17030) | -
PGAMT: phosphoglucosamine mutase | D-Glucosamine 1-phosphate ⇌ D-Glucosamine 6-phosphate | cytosol | 5.4.2.10 | 1227813.3.2987_3.peg | -
SGAT: Stearoyl-glycerol-3-phosphate O-acyltransferase | Glycerol 3-phosphate + Stearoyl-CoA (n-C18:0CoA) → 1-octadecanoyl-sn-glycerol 3-phosphate + CoA | cytosol | - | C201_RS03115 or (C201_RS17030 and C201_RS07885) | -
TDG3PACT: Tetradecanoyl-CoA(myristoyl)-glycerol-3-phosphate O-acyltransferase | Glycerol 3-phosphate + Tetradecanoyl-CoA (n-C14:0CoA) ⇌ 1-tetradecanoyl-sn-glycerol 3-phosphate + CoA | cytosol | - | C201_RS03115 or (C201_RS17030 and C201_RS07885) | -
TDPAGTA: dTDP-4-amino-4,6-dideoxy-D-glucose transaminase | dTDP-4-dehydro-6-deoxy-alpha-D-glucose(2-) + L-glutamate → 2-Oxoglutarate + dTDP-4-amino-4,6-dideoxy-D-galactose | cytosol | 2.6.1.59 | C201_RS04340 | -
TDPADGAT: dTDP-4-amino-4,6-dideoxy-D-glucose acetyltransferase | Acetyl-CoA + dTDP-4-amino-4,6-dideoxy-D-galactose → CoA + dTDP-4-acetamido-4,6-dideoxy-D-galactose + H+ | cytosol | 2.3.1.210 | C201_RS04345 | -
TDPDRE: DTDP-4-Dehydrorhamnose 3, 5-Epimerase | dTDP-4-dehydro-6-deoxy-alpha-D-glucose(2-) → dTDP-4-dehydro-6-deoxy-L-mannose(2-) | cytosol | 5.1.3.13 | C201_RS12830 | -
TECA5S140: myristoyl-lipoteichoic acid synthesis (n=24), linked, N-acetylglucosamine substituted | Myristoyllipoteichoic acid (n=24), linked, unsubstituted + 24 UDP-N-acetyl-alpha-D-glucosamine(2-) ⇌ 24 H+ + Myristoyllipoteichoic acid (n=24), linked, N-acetyl-D-glucosamine + 24 UDP | cytosol | 2.7.8.- | C201_RS04375 | -
TECA5S160: palmitoyl-lipoteichoic acid synthesis (n=24), linked, N-acetylglucosamine substituted | Palmitoyllipoteichoic acid (n=24), linked, unsubstituted + 24 UDP-N-acetyl-alpha-D-glucosamine(2-) ⇌ 24 H+ + Palmitoyllipoteichoic acid (n=24), linked, N-acetyl-D-glucosamine + 24 UDP | cytosol | 2.7.8.- | C201_RS04375 | -
TECA5S180: stearoyl-lipoteichoic acid synthesis (n=24), linked, N-acetylglucosamine substituted | Stearoyllipoteichoic acid (n=24), linked, unsubstituted + 24 UDP-N-acetyl-alpha-D-glucosamine(2-) ⇌ 24 H+ + Stearoyllipoteichoic acid (n=24), linked, N-acetyl-D-glucosamine + 24 UDP | cytosol | 2.7.8.- | C201_RS04375 | -
TECA5SAI15: anteisopentadecanoyl-lipoteichoic acid synthesis (n=24), linked, N-acetylglucosamine substituted | Anteisopentadecanoyllipoteichoic acid (n=24), linked, unsubstituted + 24 UDP-N-acetyl-alpha-D-glucosamine(2-) ⇌ Anteisopentadecanoyllipoteichoic acid (n=24), linked, N-acetyl-D-glucosamine + 24 H+ + 24 UDP | cytosol | 2.7.8.- | C201_RS04375 | -
TECA5SAI17: anteisoheptadecanoyl-lipoteichoic acid synthesis (n=24), linked, N-acetylglucosamine substituted | Anteisoheptadecanoyllipoteichoic acid (n=24), linked, unsubstituted + 24 UDP-N-acetyl-alpha-D-glucosamine(2-) ⇌ Anteisoheptadecanoyllipoteichoic acid (n=24), linked, N-acetyl-D-glucosamine + 24 H+ + 24 UDP | cytosol | 2.7.8.- | C201_RS04375 | -
TECA5SI14: isotetradecanoyl-lipoteichoic acid synthesis (n=24), linked, N-acetylglucosamine substituted | Isotetradecanoyllipoteichoic acid (n=24), linked, unsubstituted + 24 UDP-N-acetyl-alpha-D-glucosamine(2-) ⇌ 24 H+ + Isotetradecanoyllipoteichoic acid (n=24), linked, N-acetyl-D-glucosamine + 24 UDP | cytosol | 2.7.8.- | C201_RS04375 | -
TECA5SI15: isopentadecanoyl-lipoteichoic acid synthesis (n=24), linked, N-acetylglucosamine substituted | Isopentadecanoyllipoteichoic acid (n=24), linked, unsubstituted + 24 UDP-N-acetyl-alpha-D-glucosamine(2-) ⇌ 24 H+ + Isopentadecanoyllipoteichoic acid (n=24), linked, N-acetyl-D-glucosamine + 24 UDP | cytosol | 2.7.8.- | C201_RS04375 | -
TECA5SI16: isohexadecanoyl-lipoteichoic acid synthesis (n=24), linked, N-acetylglucosamine substituted | Isohexadecanoyllipoteichoic acid (n=24), linked, unsubstituted + 24 UDP-N-acetyl-alpha-D-glucosamine(2-) ⇌ 24 H+ + Isohexadecanoyllipoteichoic acid (n=24), linked, N-acetyl-D-glucosamine + 24 UDP | cytosol | 2.7.8.- | C201_RS04375 | -
TECA5SI17: isoheptadecanoyl-lipoteichoic acid synthesis (n=24), linked, N-acetylglucosamine substituted | Isoheptadecanoyllipoteichoic acid (n=24), linked, unsubstituted + 24 UDP-N-acetyl-alpha-D-glucosamine(2-) ⇌ 24 H+ + Isoheptadecanoyllipoteichoic acid (n=24), linked, N-acetyl-D-glucosamine + 24 UDP | cytosol | 2.7.8.- | C201_RS04375 | -
UAPGR: UDP-N-acetylenolpyruvoylglucosamine reductase | H+ + NADPH + UDP-N-acetyl-3-O-(1-carboxyvinyl)-D-glucosamine → NADP+ + UDP-N-acetylmuramate | cytosol | 1.1.1.158 | C201_RS03460 | -
UAMAS: UDP-N-acetylmuramoyl-L-alanine synthetase | L-alanine + ATP + UDP-N-acetylmuramate → ADP + H+ + phosphate + UDP-N-acetylmuramoyl-L-alanine | cytosol | 6.3.2.8 | C201_RS21340 | -
UAMAGS: UDP-N-acetylmuramoyl-L-alanyl-D-glutamate synthetase | ATP + D-Glutamate + UDP-N-acetylmuramoyl-L-alanine → ADP + H+ + phosphate + UDP-N-acetylmuramoyl-L-alanyl-D-glutamate | cytosol | 6.3.2.9 | C201_RS21355 | -
UAAGDS: UDP-N-acetylmuramoyl-L-alanyl-D-glutamyl-meso-2,6-diaminopimelate synthetase | meso-2,6-Diaminoheptanedioate + ATP + UDP-N-acetylmuramoyl-L-alanyl-D-glutamate → ADP + H+ + phosphate + UDP-N-acetylmuramoyl-L-alanyl-D-gamma-glutamyl-meso-2,6-diaminopimelate | cytosol | 6.3.2.13 | C201_RS21370 | -
UGMDDS: UDP-N-acetylmuramoyl-L-alanyl-D-glutamyl-meso-2,6-diaminopimeloyl-D-alanyl-D-alanine synthetase | D-Alanyl-D-alanine + ATP + UDP-N-acetylmuramoyl-L-alanyl-D-gamma-glutamyl-meso-2,6-diaminopimelate → ADP + H+ + phosphate + UDP-N-acetylmuramoyl-L-alanyl-D-glutamyl-meso-2,6-diaminopimeloyl-D-alanyl-D-alanine | cytosol | 6.3.2.15 | - | -
PAPPT3: phospho-N-acetylmuramoyl-pentapeptide-transferase (meso-2,6-diaminopimelate) | Undecaprenyl phosphate + UDP-N-acetylmuramoyl-L-alanyl-D-glutamyl-meso-2,6-diaminopimeloyl-D-alanyl-D-alanine → Undecaprenyl-diphospho-N-acetylmuramoyl-L-alanyl-D-glutamyl-meso-2,6-diaminopimeloyl-D-alanyl-D-alanine + UMP | cytosol | 2.7.8.13 | C201_RS21360 | -
UAGPT3: UDP-N-acetylglucosamine-N-acetylmuramyl-(pentapeptide)pyrophosphoryl-undecaprenol N-acetylglucosamine transferase | UDP-N-acetyl-alpha-D-glucosamine(2-) + Undecaprenyl-diphospho-N-acetylmuramoyl-L-alanyl-D-glutamyl-meso-2,6-diaminopimeloyl-D-alanyl-D-alanine → H+ + Undecaprenyl-diphospho-N-acetylmuramoyl-(N-acetylglucosamine)-L-ala-D-glu-meso-2,6-diaminopimeloyl-D-ala-D-ala + UDP | cytosol | 2.4.1.227 | C201_RS21345 | -
GLNSP3: glutamine synthetase (uaagmda) | ATP + Ammonium + Undecaprenyl-diphospho-N-acetylmuramoyl-(N-acetylglucosamine)-L-ala-D-glu-meso-2,6-diaminopimeloyl-D-ala-D-ala → ADP + H+ + phosphate + Undecaprenyl-diphospho-N-acetylmuramoyl-(N-acetylglucosamine)-L-alanyl-D-glutaminyl-meso-2,6-diaminopimeloyl-D-alanyl-D-alanine | cytosol | 6.3.1.2 | C201_RS03970 | -
PEPGLY: Peptidoglycan subunit synthesis | Peptidoglycan polymer (n-1 subunits) + H+ + Undecaprenyl-diphospho-N-acetylmuramoyl-(N-acetylglucosamine)-L-ala-D-glu-meso-2,6-diaminopimeloyl-D-ala-D-ala → Peptidoglycan polymer (n subunits) + CO2 + Undecaprenyl diphosphate | cytosol | - | C201_RS21055 or C201_RS06270 | -
UDCPDP: undecaprenyl-diphosphatase | H2O + Undecaprenyl diphosphate → H+ + phosphate + Undecaprenyl phosphate | cytosol | 3.6.1.27 | C201_RS07895 | -
ACGAMT: UDP-N-acetylglucosamine:undecaprenylphosphate N-acetylglucosamine -1-phosphate transferase | UDP-N-acetyl-alpha-D-glucosamine(2-) + Undecaprenyl phosphate → UMP + Undecaprenyl diphospho N-acetyl-glucosamine | cytosol | 2.7.8.33 | C201_RS04375 | -
PAPPT2: phospho-N-acetylmuramoyl-pentapeptide-transferase (gamma-glutamate) | UDP-N-acetylmuramoyl-L-alanyl-gamma-D-glutamyl-L-lysyl-D-alanyl-D-alanine + Undecaprenyl phosphate → Undecaprenyl-diphospho-N-acetylmuramoyl-L-alanyl-gamma-D-glutamyl-L-lysyl-D-alanyl-D-alanine + UMP | cytosol | 2.7.8.13 | C201_RS21360 | -
UAGPT2: UDP-N-acetylglucosamine-N-acetylmuramyl-(pentapeptide)pyrophosphoryl-undecaprenol N-acetylglucosamine transferase | Undecaprenyl-diphospho-N-acetylmuramoyl-L-alanyl-gamma-D-glutamyl-L-lysyl-D-alanyl-D-alanine + UDP-N-acetyl-alpha-D-glucosamine(2-) → H+ + Undecaprenyl-diphospho-N-acetylmuramoyl-(N-acetylglucosamine)-L-alanyl-gamma-D-glutamyl-L-lysyl-D-alanyl-D-alanine + UDP | cytosol | 2.4.1.227 | C201_RS21345 | -
GLNSP2: glutamine synthetase (uaaGgla) | ATP + Ammonium + Undecaprenyl-diphospho-N-acetylmuramoyl-(N-acetylglucosamine)-L-alanyl-gamma-D-glutamyl-L-lysyl-D-alanyl-D-alanine → ADP + H+ + phosphate + Undecaprenyl-diphospho-N-acetylmuramoyl-(N-acetylglucosamine)-L-alanyl-D-isoglutaminyl-L-lysyl-D-alanyl-D-alanine | cytosol | 6.3.1.2 | C201_RS03970 | -
UDCPDPS: Undecaprenyl diphosphate synthase | Farnesyl diphosphate + 8 Isopentenyl diphosphate → 8 Diphosphate + Undecaprenyl diphosphate | cytosol | 2.5.1.31 | C201_RS20930 | -
URFGTT | 2-Octaprenyl-6-methoxy-1,4-benzoquinone + S-Adenosyl-L-methionine → 2-Octaprenyl-3-methyl-6-methoxy-1,4-benzoquinone + S-Adenosyl-L-homocysteine + H+ | cytosol | 2.1.1.- | 1227813.3.3643_13.peg | -

Genes: C201_RS04375, C201_RS10830, C201_RS10835, 1227813.3.3551_5_4.peg, C201_RS03970, C201_RS03115, C201_RS07885, C201_RS17030, C201_RS21360, C201_RS21055, C201_RS06270, 1227813.3.2987_3.peg, C201_RS04345, C201_RS04340, C201_RS12830, C201_RS21370, C201_RS21345, C201_RS21355, C201_RS21340, C201_RS03460, C201_RS07895, C201_RS20930, 1227813.3.3643_13.peg